# N-Glycan biosynthesis - Pteropus vampyrus (Indian flying fox)
KEGG pathway pgig00510
Organism: Pteropus vampyrus (Indian flying fox) (Eukaryotes > Animals > Mammals > Chiroptera)
The steps and any description are KEGG's general ones. This genome's genes are matched to them by orthology.
Class: Metabolism > Glycan biosynthesis and metabolism

N-glycans or asparagine-linked glycans are major constituents of glycoproteins in eukaryotes. N-glycans are covalently attached to asparagine with the consensus sequence of Asn-X-Ser/Thr by an N-glycosidic bond, GlcNAc b1- Asn. Biosynthesis of N-glycans begins on the cytoplasmic face of the ER membrane with the transferase reaction of UDP-GlcNAc and the lipid-like precursor P-Dol (dolichol phosphate) to generate GlcNAc a1- PP-Dol. After sequential addition of monosaccharides by ALG glycosyltransferases, the N-glycan precursor is attached by the OST (oligosaccharyltransferase) complex to the polypeptide chain that is being synthesized and translocated through the ER membrane. The protein-bound N-glycan precursor is subsequently trimmed, extended, and modified in the ER and Golgi by a complex series of reactions catalyzed by membrane-bound glycosidases and glycosyltransferases. N-glycans thus synthesized are classified into three types: high-mannose type, complex type, and hybrid type. Defects in N-glycan biosynthesis lead to a variety of human diseases known as congenital disorders of glycosylation.

N-glycan precursor biosynthesis (module M00055, complete in this genome)
1. Dolichyl phosphate => N-Acetyl-D-glucosaminyldiphosphodolichol. UDP-N-acetyl-alpha-D-glucosamine + Dolichyl phosphate <=> UMP + N-Acetyl-D-glucosaminyldiphosphodolichol (R05969, EC 2.7.8.15). Catalysed by UDP-N-acetylglucosamine--dolichyl-phosphate N-acetylglucosaminephosphotransferase: DPAGT1 (120605695).
2. N-Acetyl-D-glucosaminyldiphosphodolichol => N,N'-Chitobiosyldiphosphodolichol. UDP-N-acetyl-D-glucosamine + N-Acetyl-D-glucosaminyldiphosphodolichol <=> UDP + N,N'-Chitobiosyldiphosphodolichol (R05970, EC 2.4.1.141). Catalysed by beta-1,4-N-acetylglucosaminyltransferase: ALG13 (120612325); beta-1,4-N-acetylglucosaminyltransferase: ALG14 (120607813).
3. N,N'-Chitobiosyldiphosphodolichol => (GlcNAc)2 (Man)1 (PP-Dol)1. GDP-D-mannose + N,N'-Chitobiosyldiphosphodolichol <=> GDP + G00003 (R05972, EC 2.4.1.142). Catalysed by beta-1,4-mannosyltransferase: ALG1 (120620363).
4. (GlcNAc)2 (Man)1 (PP-Dol)1 => (GlcNAc)2 (Man)2 (PP-Dol)1. GDP-D-mannose + G00003 <=> GDP + G00004 (R05973, EC 2.4.1.132). Catalysed by alpha-1,3/alpha-1,6-mannosyltransferase: ALG2 (120597193).
5. (GlcNAc)2 (Man)2 (PP-Dol)1 => (GlcNAc)2 (Man)3 (PP-Dol)1. GDP-D-mannose + G00004 <=> GDP + G00005 (R06238, EC 2.4.1.257). Catalysed by alpha-1,3/alpha-1,6-mannosyltransferase: ALG2.
6. (GlcNAc)2 (Man)3 (PP-Dol)1 => (GlcNAc)2 (Man)4 (PP-Dol)1. G00005 + GDP-D-mannose <=> G10526 + GDP (R06127, EC 2.4.1.131). Catalysed by alpha-1,2-mannosyltransferase: ALG11 (120583884).
7. (GlcNAc)2 (Man)4 (PP-Dol)1 => (GlcNAc)2 (Man)5 (PP-Dol)1. G10526 + GDP-D-mannose <=> G00006 + GDP (R06128, EC 2.4.1.131). Catalysed by alpha-1,2-mannosyltransferase: ALG11.
8. (GlcNAc)2 (Man)5 (PP-Dol)1 => (GlcNAc)2 (Man)6 (PP-Dol)1. Dolichyl phosphate D-mannose + G00006 <=> Dolichyl phosphate + G10595 (R06258, EC 2.4.1.258). Catalysed by alpha-1,3-mannosyltransferase: ALG3 (120592899).
9. (GlcNAc)2 (Man)6 (PP-Dol)1 => (GlcNAc)2 (Man)7 (PP-Dol)1. Dolichyl phosphate D-mannose + G10595 <=> Dolichyl phosphate + G10596 (R06259, EC 2.4.1.259). Catalysed by alpha-1,2-mannosyltransferase: ALG9 (120621985).
10. (GlcNAc)2 (Man)7 (PP-Dol)1 => (GlcNAc)2 (Man)8 (PP-Dol)1. Dolichyl phosphate D-mannose + G10596 <=> Dolichyl phosphate + G10597 (R06260, EC 2.4.1.260). Catalysed by alpha-1,6-mannosyltransferase: ALG12 (120602849).
11. (GlcNAc)2 (Man)8 (PP-Dol)1 => (GlcNAc)2 (Man)9 (PP-Dol)1. Dolichyl phosphate D-mannose + G10597 <=> Dolichyl phosphate + G00007 (R06261, EC 2.4.1.261). Catalysed by alpha-1,2-mannosyltransferase: ALG9.
12. From the substrate of step 1: Dolichyl phosphate => Dolichyl beta-D-glucosyl phosphate. UDP-glucose + Dolichyl phosphate <=> UDP + Dolichyl beta-D-glucosyl phosphate (R01005, EC 2.4.1.117). Catalysed by dolichyl-phosphate beta-glucosyltransferase: ALG5 (120610608).
13. Dolichyl beta-D-glucosyl phosphate + (GlcNAc)2 (Man)9 (PP-Dol)1 => (Glc)1 (GlcNAc)2 (Man)9 (PP-Dol)1. Dolichyl D-glucosyl phosphate + G00007 <=> Dolichyl phosphate + G10598 (R06262, EC 2.4.1.267). Catalysed by alpha-1,3-glucosyltransferase: ALG6 (120622203).
14. (Glc)1 (GlcNAc)2 (Man)9 (PP-Dol)1 => (Glc)2 (GlcNAc)2 (Man)9 (PP-Dol)1. Dolichyl D-glucosyl phosphate + G10598 <=> Dolichyl phosphate + G10599 (R06263, EC 2.4.1.265). Catalysed by alpha-1,3-glucosyltransferase: ALG8 (120590401).
15. (Glc)2 (GlcNAc)2 (Man)9 (PP-Dol)1 => (Glc)3 (GlcNAc)2 (Man)9 (PP-Dol)1. Dolichyl D-glucosyl phosphate + G10599 <=> Dolichyl phosphate + G00008 (R06264, EC 2.4.1.256). Catalysed by alpha-1,2-glucosyltransferase: 120618281.

N-glycan biosynthesis, complex type (module M00075, complete in this genome)
1. (GlcNAc)3 (Man)5 (Asn)1 => (GlcNAc)3 (Man)3 (Asn)1. G00013 + 2 H2O <=> G00014 + 2 alpha-D-Mannose (R05984, EC 3.2.1.114). Catalysed by alpha-mannosidase II: MAN2A1 (120590802), MAN2A2 (120599240).
2. (GlcNAc)3 (Man)3 (Asn)1 => (GlcNAc)4 (Man)3 (Asn)1. UDP-N-acetyl-D-glucosamine + G00014 <=> UDP + G00015 (R05985, EC 2.4.1.143). Catalysed by alpha-1,6-mannosyl-glycoprotein beta-1,2-N-acetylglucosaminyltransferase: MGAT2 (120597937).
3. (GlcNAc)4 (Man)3 (Asn)1 => (GlcNAc)5 (Man)3 (Asn)1. UDP-N-acetyl-D-glucosamine + G00015 <=> UDP + G00019 (R05986, EC 2.4.1.144). Catalysed by beta-1,4-mannosyl-glycoprotein beta-1,4-N-acetylglucosaminyltransferase: MGAT3 (120602999).
4. From the product of step 2: (GlcNAc)4 (Man)3 (Asn)1 => (GlcNAc)5 (Man)3 (Asn)1. UDP-N-acetyl-D-glucosamine + G00015 <=> UDP + G00020 (R05987, EC 2.4.1.145). Catalysed by alpha-1,3-mannosylglycoprotein beta-1,4-N-acetylglucosaminyltransferase A/B: MGAT4A (120610228), MGAT4D (120613173), MGAT4B (120616618).
5. (GlcNAc)5 (Man)3 (Asn)1 => (GlcNAc)6 (Man)3 (Asn)1. UDP-N-acetyl-D-glucosamine + G00020 <=> UDP + G00021 (R05991, EC 2.4.1.155). Catalysed by alpha-1,3(6)-mannosylglycoprotein beta-1,6-N-acetyl-glucosaminyltransferase: MGAT5 (120611924); mannosyl alpha-1,6-glycoprotein beta-1,6-N-acetyl-glucosaminyltransferase, isozyme B: MGAT5B (120600102).
6. (GlcNAc)6 (Man)3 (Asn)1 => (GlcNAc)7 (Man)3 (Asn)1. UDP-N-acetyl-D-glucosamine + G00021 <=> UDP + G00022 (R05992, EC 2.4.1.201). Catalysed by alpha-1,3-mannosylglycoprotein beta-1,4-N-acetylglucosaminyltransferase C: MGAT4C (120607266).
7. From the product of step 2: (GlcNAc)4 (Man)3 (Asn)1 => Core fucose. GDP-L-fucose + G00015 <=> GDP + Core fucose (R05988, EC 2.4.1.68). Catalysed by glycoprotein 6-alpha-L-fucosyltransferase: FUT8 (120612754).
8. Core fucose => (Gal)2 (GlcNAc)4 (LFuc)1 (Man)3 (Asn)1. 2 UDP-D-galactose + Core fucose <=> 2 UDP + G00017 (R05989, EC 2.4.1.38). Catalysed by beta-1,4-galactosyltransferase 1: B4GALT1 (120612917); beta-1,4-galactosyltransferase 2: B4GALT2 (120619485); beta-1,4-galactosyltransferase 3: B4GALT3 (120584209).
9. (Gal)2 (GlcNAc)4 (LFuc)1 (Man)3 (Asn)1 => DS 3. 2 CMP-N-acetylneuraminate + G00017 <=> 2 CMP + DS 3 (R05990, EC 2.4.3.1). Catalysed by beta-galactoside alpha-2,6-sialyltransferase (sialyltransferase 1): ST6GAL1 (120593008).

N-glycan precursor trimming (module M00073, complete in this genome)
1. (Glc)3 (GlcNAc)2 (Man)9 (Asn)1 => (Glc)2 (GlcNAc)2 (Man)9 (Asn)1. H2O + G00009 <=> beta-D-Glucose + G00171 (R05979, EC 3.2.1.106). Catalysed by mannosyl-oligosaccharide glucosidase: MOGS (120594554).
2. (Glc)2 (GlcNAc)2 (Man)9 (Asn)1 => (Glc)1 (GlcNAc)2 (Man)9 (Asn)1. H2O + G00171 <=> D-Glucose + G00010 (R05980, EC 3.2.1.207). Catalysed by mannosyl-oligosaccharide alpha-1,3-glucosidase: GANAB (120600838).
3. (Glc)1 (GlcNAc)2 (Man)9 (Asn)1 => (GlcNAc)2 (Man)9 (Asn)1. H2O + G00010 <=> D-Glucose + G00011 (R05981, EC 3.2.1.207). Catalysed by mannosyl-oligosaccharide alpha-1,3-glucosidase: GANAB.
4. (GlcNAc)2 (Man)9 (Asn)1 => (GlcNAc)2 (Man)8 (Asn)1. H2O + G00011 <=> D-Mannose + G10694 (R06722, EC 3.2.1.209). Catalysed by endoplasmic reticulum Man9GlcNAc2 1,2-alpha-mannosidase: MAN1B1 (120599824).
5. (GlcNAc)2 (Man)8 (Asn)1 => (GlcNAc)2 (Man)5 (Asn)1. G10694 + 3 H2O <=> G00012 + 3 D-Mannose (R12479, EC 3.2.1.113). Catalysed by mannosyl-oligosaccharide alpha-1,2-mannosidase: MAN1A2 (120585094), MAN1C1 (120595966), MAN1A1 (120609165).

Further reactions
- (Glc)3 (GlcNAc)2 (Man)9 (PP-Dol)1 + Protein asparagine => Dolichyl diphosphate + (Glc)3 (GlcNAc)2 (Man)9 (Asn)1. Protein asparagine + G00008 <=> Dolichyl diphosphate + G00009 (R05976, EC 2.4.99.18). Catalysed by dolichyl-diphosphooligosaccharide---protein glycosyltransferase subunit 4: OST4 (120621858); dolichyl-diphosphooligosaccharide---protein glycosyltransferase: STT3B (120586800), STT3A (120610458); dolichyl-diphosphooligosaccharide---protein glycosyltransferase subunit 1 (ribophorin I): RPN1 (120612139); dolichyl-diphosphooligosaccharide---protein glycosyltransferase subunit 2 (ribophorin II): RPN2 (120603631); dolichyl-diphosphooligosaccharide---protein glycosyltransferase subunit DAD1/OST2: DAD1 (120593960); dolichyl-diphosphooligosaccharide---protein glycosyltransferase subunit DDOST/WBP1: DDOST (120596304); dolichyl-diphosphooligosaccharide---protein glycosyltransferase subunit MAGT1/TUSC3: TUSC3 (120583836), MAGT1 (120591682); oligosaccharyltransferase complex subunit OSTC: OSTC (120591109); transmembrane protein 258: TMEM258 (120600654), 120613413, 120618006; dolichyl-diphosphooligosaccharide--protein glycosyltransferase subunit KCP2: KRTCAP2 (120592140).
- Dolichol => Dolichyl phosphate. CTP + Dolichol <=> CDP + Dolichyl phosphate (R01018, EC 2.7.1.108). Catalysed by dolichol kinase: DOLK (120601678).
- GDP-mannose + Dolichyl phosphate => Dolichyl phosphate D-mannose. GDP-mannose + Dolichyl phosphate <=> GDP + Dolichyl phosphate D-mannose (R01009, EC 2.4.1.83). Catalysed by dolichol-phosphate mannosyltransferase: DPM1 (120603820); dolichol phosphate-mannose biosynthesis regulatory protein: DPM2 (120601707); dolichol-phosphate mannosyltransferase subunit 3: DPM3 (120592141).
- (GlcNAc)2 (Man)5 (Asn)1 => (GlcNAc)3 (Man)5 (Asn)1. UDP-N-acetyl-D-glucosamine + G00012 <=> UDP + G00013 (R05983, EC 2.4.1.101). Catalysed by alpha-1,3-mannosyl-glycoprotein beta-1,2-N-acetylglucosaminyltransferase: MGAT1 (120616608).
- Dolichyl diphosphate => Dolichyl phosphate. Dolichyl diphosphate + H2O <=> Dolichyl phosphate + Orthophosphate (R01004, EC 3.6.1.43). Catalysed by dolichyldiphosphatase: DOLPP1 (120601684).
- Polyprenol => Dolichol. Dolichol + NADP+ <=> Polyprenol + NADPH + H+ (R12299, EC 1.3.1.94). Catalysed by 3-oxo-5-alpha-steroid 4-dehydrogenase 3 / polyprenol reductase: SRD5A3 (120588089).
- Polyprenol => ditrans,polycis-Polyprenal. Polyprenol + NAD+ <=> ditrans,polycis-Polyprenal + NADH + H+ (R13402, EC 1.1.1.441). Catalysed by polyprenol dehydrogenase [NAD(P)H]: DHRSX (120594202).
- ditrans,polycis-Polyprenal => Dolichal. Dolichal + NADP+ <=> ditrans,polycis-Polyprenal + NADPH + H+ (R13444, EC 1.3.1.94). Catalysed by 3-oxo-5-alpha-steroid 4-dehydrogenase 3 / polyprenol reductase: SRD5A3.
- Dolichal => Dolichol. Dolichol + NADP+ <=> Dolichal + NADPH + H+ (R13403, EC 1.1.1.441). Catalysed by polyprenol dehydrogenase [NAD(P)H]: DHRSX.

Interactions and regulation (reference wiring, genes placed by orthology)
- MAN1B1 is linked to MAN1A2/MAN1C1/MAN1A1 (relation type not given).
- MAN1A2/MAN1C1/MAN1A1 is linked to MGAT1 (relation type not given).

Other genes on the map
- ST6GAL2 (120584474): beta-galactoside alpha-2,6-sialyltransferase (sialyltransferase 2) [K00779; EC 2.4.3.1]

Modules complete in this genome
- N-glycan precursor biosynthesis (M00055)
- N-glycosylation by oligosaccharyltransferase (M00072)
- N-glycan precursor trimming (M00073)
- N-glycan biosynthesis, complex type (M00075)
